One subsystem of Lactobacillus murinus strain UBA3411 (Tjmoutinho/Lactobacillus), a genome-scale metabolic model of Ligilactobacillus murinus: 4 reactions and 3 genes.
The model file names no subsystems; reactions are grouped by the subsystem or pathway that their identifiers have in BiGG, VMH, KEGG or MetaCyc, so a group may be only a fragment of its pathway.

1. rxn07875, EC 1.2.1.-, 1.2.1.86
   H2O + NAD + Geranial <-> NADH + 2 H+ + Geranic acid  (cytosol)
   Genes: 1622_._17_._peg_._1180 or 1622_._17_._peg_._764

2. 3-hydroxy-3-(4-methylpent-3-en-1-yl)glutaryl-CoA acetate-lyase (7-methyl-3-oxooct-6-enoyl-CoA-forming), EC 4.1.3.26, 4.1.3.4
   3-Hydroxy-3-(4-methylpent-3-en-1-yl)glutaryl-CoA <-> Acetate + 7-Methyl-3-oxo-6-octenoyl-CoA  (cytosol)
   Genes: 1622_._17_._peg_._648

3. rxn07876, EC 1.2.1.-
   H2O + NAD + (R)-(+)-Citronellal <-> NADH + 2 H+ + Citronellate  (cytosol)
   Genes: 1622_._17_._peg_._1180 or 1622_._17_._peg_._764

4. rxn07885, EC 1.2.1.-
   H2O + NAD + (S)-(-)-Citronellal <-> NADH + 2 H+ + Citronellate  (cytosol)
   Genes: 1622_._17_._peg_._1180 or 1622_._17_._peg_._764

Genes: 1622_._17_._peg_._1180, 1622_._17_._peg_._764, 1622_._17_._peg_._648

Subsystem: Geraniol degradation